Galactose metabolism in Enterococcus faecalis ERV68
Subsystem of AGORA2 Enterococcus faecalis ERV68, a genome-scale metabolic model of Enterococcus faecalis ERV68, version 2.01. It holds 10 reactions and 19 genes.

- 2-Dehydro-3-deoxy-D-galactonate 6-phosphate <-> Glyceraldehyde 3-phosphate + Pyruvate in the cytosol. 2-dehydro-3-deoxy-6-phosphogalactonate aldolase (EC 4.1.2.21), encoded by HMPREF1338_RS13575 or WP_002372599.1.
- D-Tagatose 1,6-biphosphate <-> Dihydroxyacetone phosphate + Glyceraldehyde 3-phosphate in the cytosol. Tagatose-bisphosphate aldolase (EC 4.1.2.40), encoded by HMPREF1338_RS09525 or HMPREF1338_RS08725.
- 6-Phospho-D-galactose <-> D-Tagatose 6-phosphate in the cytosol. galactose-6-phosphate isomerase (EC 5.3.1.26), encoded by HMPREF1338_RS15665 or HMPREF1338_RS15660.
- 3-Ketolactose + H2O <-> 3-Keto-beta-D-galactose + beta D-glucose in the cytosol. 3-Ketolactose galactohydrolase, encoded by HMPREF1338_RS09535 or WP_033591986.1.
- H2O + Lactose -> D-Galactose + D-glucose in the cytosol. b-galactosidase (EC 3.2.1.23), encoded by (WP_033591986.1 or HMPREF1338_RS09535) or (WP_033591986.1 or HMPREF1338_RS09535).
- ATP + D-Galactose -> ADP + D-galactopyranose 1-phosphate + H+ in the cytosol. Galactokinase (EC 2.7.1.6), encoded by HMPREF1338_RS17635 or WP_002382071.1.
- D-galactopyranose 1-phosphate + H+ + UTP <-> Diphosphate + UDP-D-galactose(2-) in the cytosol. Galactose-1-Phosphate Uridylyltransferase (EC 2.7.7.10, 2.7.7.64), encoded by WP_025187501.1 or WP_002415968.1 or HMPREF1338_RS05550 or HMPREF1338_RS11595.
- UDPglucose <-> UDP-D-galactose(2-) in the cytosol. UDPglucose 4-Epimerase (EC 5.1.3.2), encoded by HMPREF1338_RS18485 or HMPREF1338_RS08995 or HMPREF1338_RS17225.
- D-galactopyranose 1-phosphate + UDPglucose <-> D-Glucose 1-phosphate + UDP-D-galactose(2-) in the cytosol. UDPglucose-Hexose-1-Phosphate Uridylyltransferase (EC 2.7.7.12), no gene assigned.
- D-Glucose 1-phosphate + H+ + UTP <-> Diphosphate + UDPglucose in the cytosol. UTP-Glucose-1-Phosphate Uridylyltransferase (EC 2.7.7.9), encoded by HMPREF1338_RS09810 or WP_002357314.1.